One subsystem of 948102.3 (emmamglass/ProbioticsAndWomensHealth), a genome-scale metabolic model of Mycobacteroides franklinii: 7 reactions and 1 gene.
The model file names no subsystems; reactions are grouped by the subsystem or pathway that their identifiers have in BiGG, VMH, KEGG or MetaCyc, so a group may be only a fragment of its pathway.
The model names genes by KEGG entries, such as blag:BLTE_05860. These are probably homologs, not this organism's own genes.

- Isofucosterol + NADPH + H+ <=> Sitosterol + NADP in the cytosol. rxn07319 (EC 1.3.1.72), encoded by blag:BLTE_05860.
- 7-Dehydrodesmosterol + NADPH + H+ <=> Provitamin D3 + NADP in the cytosol. rxn11682 (EC 1.3.1.72), encoded by blag:BLTE_05860.
- NADPH + H+ + Lanosterol <=> 24,25-Dihydrolanosterol + NADP in the cytosol. lanosterol delta24-reductase (EC 1.3.1.72), encoded by blag:BLTE_05860.
- Desmosterol + NADPH + H+ <=> NADP + Cholesterol in the cytosol. RXN66-28 (EC 1.3.1.72), encoded by blag:BLTE_05860.
- 24-Methylenecholesterol + NADPH + H+ <=> Campesterol + NADP in the cytosol. R07493 (EC 1.3.1.72), encoded by blag:BLTE_05860.
- Zymostenol + NADP <=> Zymosterol + NADPH + H+ in the cytosol. rxn03007 (EC 1.3.1.72), encoded by blag:BLTE_05860.
- 14-Demethyllanosterol + NADPH + H+ <=> 4,4-Dimethyl-5alpha-cholesta-8-en-3beta-ol + NADP in the cytosol. rxn11681 (EC 1.3.1.72), encoded by blag:BLTE_05860.

Subsystem: Steroid biosynthesis